beta-Alanine metabolism in Lachnospiraceae bacterium XBB1006
Subsystem of 1520827.0 (lanl/friendlyNets), a genome-scale metabolic model of Lachnospiraceae bacterium XBB1006. It holds 3 reactions and 3 genes.
The model file names no subsystems; reactions are grouped by the subsystem or pathway that their identifiers have in BiGG, VMH, KEGG or MetaCyc, so a group may be only a fragment of its pathway.

- L-Aspartate + H+ => beta-Alanine + CO2 in the cytosol. L-aspartate 1-carboxy-lyase (beta-alanine-forming) (EC 4.1.1.11, 4.1.1.15), encoded by SFQ30057.1.
- NADH + 2 H+ + beta-Alanine <=> 3-Aminopropanal + H2O + NAD in the cytosol. 3-aminopropanal:NAD+ oxidoreductase (EC 1.2.1.-, 1.2.1.19, 1.2.1.3), encoded by SFQ25224.1.
- ATP + beta-Alanine + Pantoate => PPi + AMP + 2 H+ + PAN in the cytosol. (R)-Pantoate:beta-alanine ligase (AMP-forming) (EC 6.3.2.1), encoded by SFP90489.1.